Cardiolipin Biosynthesis CL(18:1(9Z)/18:0/14:0/18:4(6Z,9Z,12Z,15Z)) (SMP0291850)

Organism: Mus musculus
Category: Metabolite Pathway / Metabolic

Summary
Cardiolipin (CL) is an important component of the inner mitochondrial membrane where it constitutes about 20% of the total lipid composition. It is essential for the optimal function of numerous enzymes that are involved in mitochondrial energy metabolism (Wikipedia). Cardiolipin biosynthesis occurs mainly in the mitochondria, but there also exists an alternative synthesis route for CDP-diacylglycerol that takes place in the endoplasmic reticulum. This second route may supplement this pathway. All membrane-localized enzymes are coloured dark green in the image. First, dihydroxyacetone phosphate (or glycerone phosphate) from glycolysis is used by the cytosolic enzyme glycerol-3-phosphate dehydrogenase [NAD(+)] to synthesize sn-glycerol 3-phosphate. Second, the mitochondrial outer membrane enzyme glycerol-3-phosphate acyltransferase esterifies an acyl-group to the sn-1 position of sn-glycerol 3-phosphate to form 1-acyl-sn-glycerol 3-phosphate (lysophosphatidic acid or LPA). Third, the enzyme 1-acyl-sn-glycerol-3-phosphate acyltransferase converts LPA into phosphatidic acid (PA or 1,2-diacyl-sn-glycerol 3-phosphate) by esterifying an acyl-group to the sn-2 position of the glycerol backbone. PA is then transferred to the inner mitochondrial membrane to continue cardiolipin synthesis. Fourth, magnesium-dependent phosphatidate cytidylyltransferase catalyzes the conversion of PA into CDP-diacylglycerol. Fifth, CDP-diacylglycerol--glycerol-3-phosphate 3-phosphatidyltransferase synthesizes phosphatidylglycerophosphate (PGP). Sixth, phosphatidylglycerophosphatase and protein-tyrosine phosphatase dephosphorylates PGP to form phosphatidylglycerol (PG). Last, cardiolipin synthase catalyzes the synthesis of cardiolipin by transferring a phosphatidyl group from a second CDP-diacylglycerol to PG. It requires a divalent metal cation cofactor.

Reactions among these elements
1. Dihydroxyacetone phosphate + NADH => Glycerol 3-phosphate + NAD; enzyme: Glycerol-3-phosphate dehydrogenase [NAD(+)], cytoplasmic (Gpd1)
2. Oleoyl-CoA + Glycerol 3-phosphate => Coenzyme A + LysoPA(18:1(9Z)/0:0); enzyme: Glycerol-3-phosphate acyltransferase (Gpam), glycerol-3-phosphate acyltransferase
3. LysoPA(18:1(9Z)/0:0) + Stearoyl-CoA => PA(18:1(9Z)/18:0) + Coenzyme A; enzyme: 1-Acyl-sn-glycerol-3-phosphate acyltransferase epsilon (Agpat5)
4. Cytidine triphosphate + PA(18:1(9Z)/18:0) => Pyrophosphate + CDP-DG(18:1(9Z)/18:0); enzyme: Phosphatidate cytidylyltransferase 2 (Cds2)
5. CDP-DG(18:1(9Z)/18:0) + Glycerol 3-phosphate => PGP(18:1(9Z)/18:0) + Cytidine monophosphate; enzyme: CDP-diacylglycerol--glycerol-3-phosphate 3-phosphatidyltransferase, mitochondrial (Pgs1)

Proteins
Glycerol-3-phosphate dehydrogenase [NAD(+)], cytoplasmic (Gpd1, P13707); Glycerol-3-phosphate dehydrogenase [NAD(+)], cytoplasmic (Gpd1, Q5DTS5); 1-Acyl-sn-glycerol-3-phosphate acyltransferase epsilon (Agpat5, Q9D1E8); 1-acyl-sn-glycerol-3-phosphate acyltransferase epsilon (Agpat5, Q8CGN6); Phosphatidate cytidylyltransferase 2 (Cds2, Q99L43); Phosphatidate cytidylyltransferase 2 (Cds2, Q6NSU1); CDP-diacylglycerol--glycerol-3-phosphate 3-phosphatidyltransferase, mitochondrial (Pgs1, Q8BHF7); CDP-diacylglycerol--glycerol-3-phosphate 3-phosphatidyltransferase, mitochondrial (Pgs1, Q8R4R7); Phosphatidylglycerophosphatase and protein-tyrosine phosphatase 1 (Ptpmt1, Q66GT5); Phosphatidylglycerophosphatase and protein-tyrosine phosphatase 1 (Ptpmt1, Q9D622); Glycerol-3-phosphate acyltransferase; Cardiolipin synthase

Genes in the diagram
Gpam, Crls1

Metabolites
CDP-DG(18:1(9Z)/18:0); Coenzyme A; Cytidine monophosphate; Cytidine triphosphate; Dihydroxyacetone phosphate; Glycerol 3-phosphate; Hydrogen Ion; LysoPA(18:1(9Z)/0:0); NAD; NADH; Oleoyl-CoA; PA(18:1(9Z)/18:0); PG(16:0/16:0); PGP(18:1(9Z)/18:0); Phosphate; Pyrophosphate; Stearoyl-CoA; Water

References
PMID 3027100, PMID 3755721, PMID 3015943, PMID 1721057, PMID 16682971, PMID 16141072